One subsystem of Path2Models BMID000000142725, a genome-scale metabolic model of Haloferax mediterranei (strain ATCC 33500 / DSM 1411 / JCM 8866 / NBRC 14739 / NCIMB 2177 / R-4): 5 reactions and 8 genes.
The model assigns no subsystems; reactions are grouped by the KEGG pathway of their KEGG reaction, so a group may be only a fragment of its pathway. Arrows are two-way because the pipeline did not curate directions.

1. R03898, EC 4.2.1.35
   H2O + citraconate(2-) <=> D-erythro-3-methylmalate(2-)  (intracellular)
   Genes: leuD [HFX_1567] or leuC [HFX_1568]

2. (2R,3S)-3-methylmalate:NAD+ oxidoreductase, EC 1.1.1.85, 1.1.1.n5
   NADH(2-) + CO(2) + 2-oxobutanoate <=> D-erythro-3-methylmalate(2-) + NAD(+)  (intracellular)
   Genes: leuB [HFX_1566]

3. (R)-2-Methylmalate hydro-lyase, EC 4.2.1.35
   H2O + citraconate(2-) <=> D-citramalate(2-)  (intracellular)
   Genes: leuD [HFX_1567] or leuC [HFX_1568]

4. pyruvate:pyruvate acetaldehydetransferase (decarboxylating), EC 2.2.1.6, 4.1.3.18
   H(+) + 2 pyruvate <=> CO(2) + 2-acetyllactate  (intracellular)
   Genes: ilvN [HFX_1571] or ilvB [HFX_1572] or HFX_RS16960 [HFX_6032]

5. Itaconate:CoA ligase (ADP-forming), EC 6.2.1.5
   CoA + itaconate(2-) + ATP <=> itaconyl-CoA(5-) + ADP + phosphate  (intracellular)
   Genes: sucD [HFX_2471] or sucC [HFX_2472]

Subsystem: C5-Branched dibasic acid metabolism